One subsystem of ModelinRefCondition_biliverd (SystemsBioinformatics/cbmpy), a genome-scale metabolic model of an organism or community that the file does not name: 19 reactions.
The model file names no subsystems; reactions are grouped by the subsystem or pathway that their identifiers have in BiGG, VMH, KEGG or MetaCyc, so a group may be only a fragment of its pathway.

1. tyrosine transaminase, EC 2.6.1.1, 2.6.1.5, 2.6.1.57
   2-Oxoglutarate + L-Tyrosine <=> 3-(4-Hydroxyphenyl)pyruvate + L-Glutamate  (cytosol)

2. phenylalanine transaminase, EC 2.6.1.1, 2.6.1.5, 2.6.1.57
   2-Oxoglutarate + L-Phenylalanine <=> L-Glutamate + Phenylpyruvate  (cytosol)

3. shikimate kinase, EC 2.7.1.71
   ATP + Shikimate => ADP + H+ + Shikimate 5-phosphate  (cytosol)

4. chorismate synthase, EC 4.2.3.5
   5-O-(1-Carboxyvinyl)-3-phosphoshikimate => Phosphate + chorismate  (cytosol)

5. anthranilate synthase, EC 4.1.3.27
   L-Glutamine + chorismate => H+ + L-Glutamate + Pyruvate + Anthranilate  (cytosol)

6. anthranilate phosphoribosyltransferase, EC 2.4.2.18
   5-Phospho-alpha-D-ribose 1-diphosphate + Anthranilate => Diphosphate + N-(5-Phospho-D-ribosyl)anthranilate  (cytosol)

7. phosphoribosylanthranilate isomerase (irreversible), EC 5.3.1.24
   N-(5-Phospho-D-ribosyl)anthranilate => 1-(2-Carboxyphenylamino)-1-deoxy-D-ribulose 5-phosphate  (cytosol)

8. indole-3-glycerol-phosphate synthase, EC 4.1.1.48
   H+ + 1-(2-Carboxyphenylamino)-1-deoxy-D-ribulose 5-phosphate => CO2 + H2O + C'-(3-Indolyl)-glycerol 3-phosphate  (cytosol)

9. Tryptophan synthase (indoleglycerol phosphate), EC 4.1.2.8, 4.2.1.20
   C'-(3-Indolyl)-glycerol 3-phosphate => Glyceraldehyde 3-phosphate + Indole  (cytosol)

10. Tryptophan synthase (indole), EC 4.2.1.122, 4.2.1.20
   Indole + L-Serine <=> L-Tryptophan + H2O  (cytosol)

11. tryptophan synthase (indoleglycerol phosphate), EC 4.2.1.20
   L-Serine + C'-(3-Indolyl)-glycerol 3-phosphate => H2O + Glyceraldehyde 3-phosphate + L-Tryptophan  (cytosol)

12. chorismate mutase, EC 5.4.99.5
   chorismate => Prephenate  (cytosol)

13. prephenate dehydratase, EC 4.2.1.51, 4.2.1.91
   H+ + Prephenate => CO2 + H2O + Phenylpyruvate  (cytosol)

14. prephenate dehydrogenase, EC 1.3.1.12
   Nicotinamide adenine dinucleotide + Prephenate => Nicotinamide adenine dinucleotide - reduced + 3-(4-Hydroxyphenyl)pyruvate + CO2  (cytosol)

15. amidase, EC 3.5.1.4
   H2O + Indole-3-acetamide => Ammonium + Indole-3-acetate  (cytosol)

16. amidase, EC 3.5.1.11, 3.5.1.4
   H2O + 2-Phenylacetamide => Ammonium + Phenylacetic acid  (cytosol)

17. 3-deoxy-D-arabino-heptulosonate 7-phosphate synthetase, EC 2.5.1.54
   H2O + D-Erythrose 4-phosphate + Phosphoenolpyruvate => Phosphate + 2-Dehydro-3-deoxy-D-arabino-heptonate 7-phosphate  (cytosol)

18. 3-dehydroquinate synthase, EC 4.2.3.4
   2-Dehydro-3-deoxy-D-arabino-heptonate 7-phosphate => Phosphate + 3-Dehydroquinate  (cytosol)

19. 3-dehydroquinate dehydratase, irreversible, EC 4.2.1.10
   3-Dehydroquinate => H2O + 3-Dehydroshikimate  (cytosol)

Subsystem: Tyrosine, Tryptophan, and Phenylalanine Metabolism